One subsystem of 89093.5 (emmamglass/ProbioticsAndWomensHealth), a genome-scale metabolic model of Ignavigranum ruoffiae: 17 reactions and 19 genes.
The model file names no subsystems; reactions are grouped by the subsystem or pathway that their identifiers have in BiGG, VMH, KEGG or MetaCyc, so a group may be only a fragment of its pathway.
The model names genes by KEGG entries, such as paci:A4V11_08525. These are probably homologs, not this organism's own genes.

1. L-Cystine L-Cysteine-Lyase (Deaminating), EC 4.4.1.1, 4.4.1.8
   L-Cystine + H2O <-> Thiocysteine + NH3 + Pyruvate  (cytosol)
   Genes: paci:A4V11_08525 or pmic:NW74_04345 or fpe:Ferpe_0257 or tta:Theth_1508

2. 3-Mercaptopyruvate:cyanide sulfurtransferase, EC 2.8.1.2
   Mercaptopyruvate + Sulfite <-> Pyruvate + H2S2O3  (cytosol)
   Genes: hali:BV210_08205

3. Beta-cystathionase, EC 4.4.1.8
   (2R)-2-azaniumyl-4-{[(2R)-2-azaniumyl-2-carboxylatoethyl]sulfanyl}butanoate + H2O -> Homocysteine + NH3 + Pyruvate  (cytosol)
   Genes: paci:A4V11_08525 or pmic:NW74_04345 or fpe:Ferpe_0257 or tta:Theth_1508

4. 5-Methyltetrahydrofolate:L-homocysteine S-methyltransferase, EC 2.1.1.13
   5-Methyltetrahydrofolate + Homocysteine <-> L-Methionine + Tetrahydrofolate  (cytosol)
   Genes: daa:AKL17_2636

5. 2-keto-4-methylthiobutyrate transamination, EC 2.6.1.5, 2.6.1.57
   4-methylthio 2-oxobutyrate + L-Glutamate <-> L-Methionine + 2-Oxoglutarate  (cytosol)
   Genes: mdv:C5Q96_00430

6. L-Methionine methanethiol-lyase (deaminating), EC 4.4.1.11
   H2O + L-Methionine -> MTTL + NH3 + 2-Oxobutyrate  (cytosol)
   Genes: psor:RSJ16_10460

7. Methionine Adenosyltransferase, EC 2.5.1.6
   H2O + ATP + L-Methionine -> Phosphate + PPi + S-Adenosyl-L-methionine + H+  (cytosol)
   Genes: gmc:GY4MC1_0744

8. DNA (cytosine-5-)-methyltransferase, EC 2.1.1.37
   DNA cytosine + S-Adenosyl-L-methionine <-> DNA 5-methylcytosine + S-Adenosyl-homocysteine + H+  (cytosol)
   Genes: ank:AnaeK_3948

9. S-Adenosyl-L-homocysteine homocysteinylribohydrolase, EC 3.2.2.9
   S-Adenosyl-homocysteine + H2O <-> S-Ribosylhomocysteine + Adenine  (cytosol)
   Genes: abae:CL176_08085

10. 5'-methylthioadenosine nucleosidase, EC 3.2.2.16, 3.2.2.9
   5-Methylthioadenosine + H2O <-> 5-Methylthio-D-ribose + Adenine  (cytosol)
   Genes: abae:CL176_08085

11. L-methionine:oxidized-thioredoxin S-oxidoreductase, EC 1.8.4.13, 1.8.4.14
   H2O + L-Methionine + trdox <-> L-Methionine S-oxide + trdrd  (cytosol)
   Genes: sdt:SPSE_1080

12. Serine Acetyltransferase, EC 2.3.1.30
   Acetyl-CoA + L-Serine <-> CoA + O-Acetyl-L-serine  (cytosol)
   Genes: cbei:LF65_01155 or jep:BW721_00060 or mum:FCL38_28275

13. Cysteine Synthase, EC 2.5.1.47, 2.5.1.65
   H2S + O-Acetyl-L-serine -> Acetate + L-Cysteine  (cytosol)
   Genes: aun:AWM73_05765

14. L-Cysteine Hydrogen-Sulfide-Lyase (Deaminating; Pyruvate-Forming), EC 4.1.99.1, 4.4.1.1, 4.4.1.28
   L-Cysteine + H2O -> Pyruvate + H2S + NH3 + H+  (cytosol)
   Genes: paci:A4V11_08525 or pmic:NW74_04345 or fpe:Ferpe_0257 or tta:Theth_1508

15. O-Acetyl-L-Homoserine:Hydrogen Sulfide S-(3-Amino-3-Carboxypropyl)Transferase, EC 2.5.1.49, 4.2.99.10
   O-Acetyl-L-homoserine + H2S -> Acetate + Homocysteine  (cytosol)
   Genes: tpi:TREPR_0229

16. L-Serine hydro-lyase (deaminating), EC 4.3.1.17
   L-Serine <-> Dehydroalanine + H2O  (cytosol)
   Genes: asan:AWM72_06495

17. 3-Mercaptolactate:NAD+ oxidoreductase, EC 1.1.1.27
   3-Mercaptolactate + NAD <-> NADH + H+ + Mercaptopyruvate  (cytosol)
   Genes: bthv:CQJ30_14875

Subsystem: Cysteine and methionine metabolism